Cardiolipin Biosynthesis CL(16:0/16:0/14:0/18:1(9Z)) (SMP0672809)

Organism: Escherichia coli K-12
Category: Metabolite Pathway / Metabolic
Propagated by homology from SMP0641413

Summary:
Phospholipids are membrane components in E. coli. The major phospholipids of E. coli are phosphatidylethanolamine, phosphatidylglycerol, and cardiolipin. All phospholipids contain sn-glycerol-3-phosphate esterified with fatty acids at the sn-1 and sn-2 positions. The reaction starts from a glycerone phosphate (dihydroxyacetone phosphate) produced in glycolysis. The glycerone phosphate is transformed into an sn-glycerol 3-phosphate (glycerol 3 phosphate) by NADPH-driven glycerol-3-phosphate dehydrogenase. sn-Glycerol 3-phosphate is transformed to a 1-acyl-sn-glycerol 3-phosphate (lysophosphatidic acid). This can be achieved by an sn-glycerol-3-phosphate acyltransferase that interacts either with a long-chain acyl-CoA or with an acyl-[acp]. The 1-acyl-sn-glycerol 3-phosphate is transformed into a 1,2-diacyl-sn-glycerol 3-phosphate (phosphatidic acid) through a 1-acylglycerol-3-phosphate O-acyltransferase. This compound is then converted into a CPD-diacylglycerol through a CTP phosphatidate cytididyltransferase. CPD-diacylglycerol can be transformed either into an L-1-phosphatidylserine or an L-1-phosphatidylglycerol-phosphate through a phosphatidylserine synthase or a phosphatidylglycerophosphate synthase, respectively. The L-1-phosphatidylserine transforms into L-1-phosphatidylethanolamine through a phosphatidylserine decarboxylase. On the other hand, L-1-phosphatidylglycerol-phosphate gets transformed into an L-1-phosphatidyl-glycerol through a phosphatidylglycerophosphatase. These 2 products combine to produce a cardiolipin and an ethanolamine. The L-1 phosphatidyl-glycerol can also interact with cardiolipin synthase resulting in a glycerol and a cardiolipin.

References:
PMID 8041620, PMID 9278503, PMID 16738553, PMID 10074094, PMID 6251087, PMID 6997313, PMID 1557036, PMID 2995358, PMID 2002065, PMID 9205837, PMID 3042771, PMID 7610040, PMID 2846511, PMID 8940025, PMID 9097039, PMID 2846510, PMID 8905232